Glycolysis / Gluconeogenesis in an organism or community that the file does not name
Subsystem of iCTH669 (maranasgroup/ctRBA), a genome-scale metabolic model of an organism or community that the file does not name. It holds 15 reactions and 21 genes.
The model file names no subsystems; reactions are grouped by the subsystem or pathway that their identifiers have in BiGG, VMH, KEGG or MetaCyc, so a group may be only a fragment of its pathway.

1. Fructose-bisphosphate aldolase, EC 4.1.2.13
   D fructose 1 6 bisphosphate c <=> Glycerone phosphate c + Glyceraldehyde3 phosphate c  (cytosol)
   Genes: GenBank_fructose__1,6__bisphosphate_aldolase,_class_II_Clo1313_1875 or GenBank_HpcH/HpaI_aldolase_Clo1313_0238

2. Triose-phosphate isomerase, EC 5.3.1.1
   Glycerone phosphate c <=> Glyceraldehyde3 phosphate c  (cytosol)
   Genes: GenBank_triosephosphate_isomerase_Clo1313_2093

3. Glyceraldehyde-3-phosphate dehydrogenase, EC 1.2.1.12, 1.2.1.59
   Glyceraldehyde3 phosphate c + NAD_c + Phosphate_c <=> 1 3 Bisphospho D glycerate c + H plus c + NADH_c  (cytosol)
   Genes: GenBank_glyceraldehyde__3__phosphate_dehydrogenase,_type_I_Clo1313_2095

4. Phosphoglycerate kinase, EC 2.7.2.3
   1 3 Bisphospho D glycerate c + ADP_c => 3 Phosphoglycerate c + ATP_c  (cytosol)
   Genes: GenBank_Phosphoglycerate_kinase_Clo1313_2094

5. Phosphoglycerate mutase, EC 5.4.2.1
   3 Phosphoglycerate c <=> 2 Phospho D glycerate c  (cytosol)
   Genes: GenBank_proposed_homoserine_kinase_Clo1313_0966 or GenBank_phosphoglycerate_mutase,_2,3__bisphosphoglycerate__independent_Clo1313_2092 or GenBank_metalloenzyme_domain_protein_Clo1313_2745

6. Enolase, EC 4.2.1.11
   2 Phospho D glycerate c <=> H2O_c + Phosphoenolpyruvate_c  (cytosol)
   Genes: GenBank_enolase_Clo1313_2090

7. Phosphoenolpyruvate carboxykinase (GTP), EC 4.1.1.32
   CO2_c + GDP_c + Phosphoenolpyruvate_c => GTP_c + Oxaloacetate_c  (cytosol)
   Genes: GenBank_Phosphoenolpyruvate_carboxykinase_GTP_Clo1313_0415

8. ATP:beta-D-glucose 6-phosphotransferase, EC 2.7.1.2
   D Glucose c + GTP_c => D glucose 6 phosphate c + GDP_c + H plus c  (cytosol)
   Genes: GenBank_glucokinase,_ROK_family_Clo1313_0489 or GenBank_ROK_family_protein_Clo1313_1831

9. Glucose-6-phosphate isomerase, EC 5.3.1.9
   D glucose 6 phosphate c <=> D fructose 6 phosphate c  (cytosol)
   Genes: GenBank_Glucose__6__phosphate_isomerase_Clo1313_2015

10. L-lactate dehydrogenase, EC 1.1.1.27
   H plus c + NADH_c + Pyruvate_c <=> L Lactate c + NAD_c  (cytosol)
   Genes: GenBank_L__lactate_dehydrogenase_Clo1313_1878 or GenBank_L__lactate_dehydrogenase_Clo1313_1160

11. Alcohol dehydrogenase (ethanol), NADPH-using, EC 1.1.1.1, 1.1.1.184, 1.1.1.2, 1.1.1.21, 1.1.1.71
   Acetaldehyde_c + H plus c + NADPH_c => Ethanol_c + NADP_c  (cytosol)
   Genes: GenBank_iron__containing_alcohol_dehydrogenase_Clo1313_1798 Closed in the default model.

12. Glucose-1-phosphate adenylyltransferase, EC 2.7.7.27
   ATP_c + H plus c + Glucose 1 phosphate c => ADPglucose_c + PPi_c  (cytosol)
   Genes: GenBank_glucose__1__phosphate_adenylyltransferase_Clo1313_0717 or GenBank_glucose__1__phosphate_adenylyltransferase,_GlgD_subunit_Clo1313_0718

13. Glycogen synthase (ADPGlc), EC 2.4.1.21
   ADPglucose_c => ADP_c + H plus c + Glycogen_c  (cytosol)
   Genes: GenBank_glycogen/starch_synthase,_ADP__glucose_type_Clo1313_0974 or GenBank_glycogen/starch_synthase,_ADP__glucose_type_Clo1313_1947

14. Glycogen phosphorylase, EC 2.4.1.1
   Glycogen_c + Phosphate_c => Glucose 1 phosphate c  (cytosol)
   Genes: GenBank_alpha__glucan_phosphorylase_Clo1313_1867

15. Hexokinase (D-glucose:ATP), EC 2.7.1.1, 2.7.1.2
   ATP_c + D Glucose c => ADP_c + D glucose 6 phosphate c + H plus c  (cytosol)
   Genes: GenBank_glucokinase,_ROK_family_Clo1313_0489